glycerol-3-phosphate to fumarate electron transfer in an organism or community that the file does not name
Subsystem of GCA_030296915.1 (dienerlab/2026_strain_course), a genome-scale metabolic model of an organism or community that the file does not name. It holds 7 reactions.

reaction | equation | compartment | EC | gene rule | PMID
fumarate reductase | Fumarate + Menaquinol 8 => Succinate + Menaquinone 8 | cytosol | 1.3.5.1 | - | -
fumarate reductase complex (i.e. FRD, involved in anaerobic respiration, repressed in aerobic respiration) | Succinate + Ubiquinone-8 => Fumarate + Ubiquinol-8 | cytosol | 1.3.5.1 | - | -
fumarate reductase | Fumarate + 2-Demethylmenaquinol 8 => Succinate + 2-Demethylmenaquinone 8 | cytosol | 1.3.5.1 | - | -
Succinic dehydrogenase | Succinate + Ubiquinone-6 => Fumarate + Ubiquinol-6 | cytosol | 1.3.5.1 | - | -
fumarate reductase | Fumarate + Menaquinol6 => Succinate + Menaquinone6 | cytosol | 1.3.5.1 | - | -
succinate dehydrogenase (menaquinol 7:0 proton) | Fumarate [cytosol] + mql7 [extracellular space] <=> Succinate [cytosol] + Menaquinone 7 [extracellular space] | several | 1.3.5.1 | - | -
succinate dehydrogenase (methylmenaquinol 7: 0proton) | Fumarate [cytosol] + methymenaquinol 7 [extracellular space] => Succinate [cytosol] + methylmenaquinone 7 [extracellular space] | several | 1.3.5.1 | - | -